AGORA 1.03 Bifidobacterium longum infantis ATCC 15697: Pyrimidine synthesis
Organism: Bifidobacterium longum infantis ATCC 15697
11 reactions and 18 genes.

1. Carbamoyl-Phosphate Synthase (Glutamine-Hydrolysing), EC 6.3.5.5
   2 ATP + L-glutamine + H2O + Bicarbonate -> 2 ADP + Carbamoyl phosphate + L-glutamate(1-) + 2 H+ + phosphate  (cytosol)
   Genes: 391904.8.peg.2010 or 391904.8.peg.2177 or (391904.5.peg.730 and 391904.5.peg.731)

2. aspartate carbamoyltransferase, EC 2.1.3.2
   L-aspartate(1-) + Carbamoyl phosphate -> N-Carbamoyl-L-aspartate + H+ + phosphate  (cytosol)
   Genes: 391904.5.peg.1465

3. Dihydroorotase, EC 3.5.2.3
   (S)-dihydroorotate + H2O <-> N-Carbamoyl-L-aspartate + H+  (cytosol)
   Genes: 391904.5.peg.1463

4. CTP Synthase (Glutamine), EC 6.3.4.2
   ATP + L-glutamine + H2O + UTP -> ADP + CTP + L-glutamate(1-) + 2 H+ + phosphate  (cytosol)
   Genes: 391904.5.peg.1609

5. dihydoorotic acid dehydrogenase (quinone8)
   (S)-dihydroorotate + Ubiquinone-8 -> Orotate + Ubiquinol-8  (cytosol)
   Genes: (391904.5.peg.1460 and 391904.5.peg.1461) or 391904.5.peg.2083 or 391904.5.peg.2335

6. Orotidine-5-phosphate pyrophosphate phosphoribosyltransferase
   Orotate + 5-Phospho-alpha-D-ribose 1-diphosphate -> Orotidine 5-phosphate + Diphosphate  (cytosol)
   Genes: 391904.5.peg.1459

7. Orotidine-5-Phosphate Decarboxylase, EC 4.1.1.23
   H+ + Orotidine 5-phosphate -> CO2 + UMP  (cytosol)
   Genes: 391904.5.peg.1462 or 391904.8.peg.755

8. dihydroorotic acid (menaquinone-8)
   (S)-dihydroorotate + Menaquinone 8 -> Menaquinol 8 + Orotate  (cytosol)
   Genes: (391904.5.peg.1460 and 391904.5.peg.1461) or (391904.5.peg.2083 and 391904.5.peg.2335)

9. Fumarate dependent DHORD, EC 1.3.98.1
   (S)-dihydroorotate + Fumarate -> Orotate + Succinate  (cytosol)

10. (S)-Dihydroorotateoxygen oxidoreductase, EC 1.3.99.11
   (S)-dihydroorotate + O2 -> Hydrogen peroxide + Orotate  (cytosol)
   Genes: (391904.5.peg.1460 and 391904.5.peg.1461) or 391904.5.peg.2083 or 391904.5.peg.2335

11. yUMP synthetase
   alpha-D-Ribose 5-phosphate + uracil <-> H2O + Pseudouridine 5-phosphate  (cytosol)
   Genes: (391904.5.peg.1162 and 391904.5.peg.805) or (391904.5.peg.2205 and 391904.5.peg.2218)